Sc_iND750 (zenenhm85/FBA): Exchange and demand reactions
Organism: Saccharomyces cerevisiae S288C
116 reactions.

Boundary reactions, extra_organism, leaves the system: 1 3 beta D Glucan; 4 Aminobutanoate; 5 Amino 4 oxopentanoate; 8 Amino 7 oxononanoate; L Arabinitol; Acetate; Acetaldehyde; Adenine; Adenosine; 2 Oxoglutarate; L Alanine; Allantoin; Allantoate; S Adenosyl L methionine; D Arabinose; L Arabinose; L Arginine; L Asparagine; L Aspartate; Biotin; Choline; Citrate; L Carnitine; Cytosine; L Cysteine; Cytidine; Deoxyadenosine; 7 8 Diaminononanoate; Deoxycytidine; Deoxyguanosine; Deoxyinosine; dTTP; Deoxyuridine; Ergosterol; Ethanol; FMN; Formate; D Fructose; Fumarate; D Galactose; D Glucosamine 6 phosphate; Glycolaldehyde; L Glutamine; L Glutamate; Glycine; Glycerol; Guanosine; Oxidized glutathione; Guanine; Hexadecanoate n C160; Hexadecenoate n C161; L Histidine; Hypoxanthine; L Isoleucine; myo Inositol; Inosine; potassium; L Lactate; L Leucine; L Lysine; L Malate; Maltose; D Mannose; Melibiose; L Methionine; S Methyl L methionine; Sodium; NMN; octadecanoate n C180; octadecenoate n C181; octadecadienoate n C182; Ornithine; Adenosine 3 5 bisphosphate; peptide; L Phenylalanine; R Pantothenate; L Proline; Putrescine; Pyruvate; D Ribose; Riboflavin; D Sorbitol; L Sorbitol; L Serine; Spermidine; Spermine; L Sorbose; Succinate; Sucrose; Thiamin; Thiamin monophosphate; Thiamine diphosphate; L Threonine; Thymine; Thymidine; Trehalose; L Tryptophan; tetradecanoate n C140; L Tyrosine; Uracil; Urea; Uridine; L Valine; Xanthine; Xanthosine; D Xylose; Xylitol; zymosterol.

Boundary reactions, extra_organism, both ways: CO2; D Glucose; H2O; H; Ammonium; O2; Phosphate; Sulfate.